GCF_000008765.1-checkpoint (canc1993/cheshire-gapfilling): Oxidative Phosphorylation
Organism: an organism or community that the file does not name
13 reactions and 16 genes.
The model file names no subsystems; reactions are grouped by the subsystem or pathway that their identifiers have in BiGG, VMH, KEGG or MetaCyc, so a group may be only a fragment of its pathway.

1. ATP synthase (four protons for one ATP) (periplasm) (ATPS4rpp), EC 3.6.3.14
   ADP [cytosol] + Phosphate [cytosol] + 4 H+ [periplasm] → ATP [cytosol] + 3 H+ [cytosol] + H2O [cytosol]
   Genes: G_NP_349468_1 or NP_349469.1 or NP_349470.1 or (G_NP_349468_1 and NP_349470.1) or (G_NP_349469_1 and NP_349470.1 and NP_349471.1)

2. Calcium transport via ABC system (CA2abc), EC 3.6.3.8
   ATP [cytosol] + H2O [cytosol] + Calcium [extracellular space] → ADP [cytosol] + Calcium [cytosol] + H+ [cytosol] + Phosphate [cytosol]
   Genes: NP_348755.1

3. Cytochrome oxidase bd (plastocianine-8  2 protons) (periplasm) (CYTBDpp_1)
   0.5 O2 + Plastoquinol → H2O + Plastoquinone  (periplasm)

4. Hydrogenase (ubiquinone-8: 2 protons) (periplasm) (HYD1pp)
   2 H+ [cytosol] + H2 [cytosol] + Ubiquinone-8 [cytosol] → Ubiquinol-8 [cytosol] + 2 H+ [periplasm]
   Genes: NP_149305.1

5. Nitrate reductase (Ubiquinol-8) (periplasm) (NO3R1pp)
   2 H+ [cytosol] + Nitrate [cytosol] + Ubiquinol-8 [cytosol] → H2O [cytosol] + Nitrite [cytosol] + Ubiquinone-8 [cytosol] + 2 H+ [periplasm]

6. Nitrite Reductase (NADH) (NTRIR2x), EC 1.7.1.4
   5 H+ + 3 NADH + Nitrite → 2 H2O + 3 NAD+ + Ammonium  (cytosol)
   Genes: NP_349062.1

7. Succinate dehydrogenase (irreversible) (SUCDi)
   Ubiquinone-8 + Succinate → Fumarate + Ubiquinol-8  (cytosol)
   Genes: NP_346749.1

8. Thioredoxin reductase (NADPH) (TRDR), EC 1.8.1.9
   H+ + NADPH + Oxidized thioredoxin → NADP+ + Reduced thioredoxin  (cytosol)
   Genes: G_NP_347505_1 or NP_348174.1 or NP_348175.1 or NP_349682.1 or NP_349683.1 or (G_NP_347505_1 and NP_348174.1) or (G_NP_347505_1 and NP_349683.1) or (G_NP_348175_1 and NP_349683.1)

9. Cytochrome oxidase bd (menaquinol-8: 2 protons) (periplasm) (CYTBD2pp)
   2 H+ [cytosol] + Menaquinol 8 [cytosol] + 0.5 O2 [cytosol] → H2O [cytosol] + Menaquinone 8 [cytosol] + 2 H+ [periplasm]
   Genes: NP_348185.1

10. Hydrogenase (menaquinone8: 2 protons) (periplasm) (HYD2pp)
   2 H+ [cytosol] + H2 [cytosol] + Menaquinone 8 [cytosol] → Menaquinol 8 [cytosol] + 2 H+ [periplasm]
   Genes: NP_149305.1

11. Hydrogenase (Demethylmenaquinone-8: 2 protons) (periplasm) (HYD3pp), EC 1.18.99.1
   2-Demethylmenaquinone 8 [cytosol] + 2 H+ [cytosol] + H2 [cytosol] → 2-Demethylmenaquinol 8 [cytosol] + 2 H+ [periplasm]
   Genes: NP_149305.1

12. Tetrathionate Dehydrogenase Demethylmenaquinol 8 periplasm (TETDHpp2)
   2-Demethylmenaquinol 8 [cytosol] + Tetrathionate [periplasm] → 2-Demethylmenaquinone 8 [cytosol] + 2 H+ [periplasm] + 2 Thiosulfate [periplasm]

13. Trimethylamine N-oxide reductase (demethylmenaquinol 8) (TMAOR2e)
   2-Demethylmenaquinol 8 [cytosol] + H+ [extracellular space] + Trimethylamine N-oxide [extracellular space] → 2-Demethylmenaquinone 8 [cytosol] + H2O [extracellular space] + Trimethylamine [extracellular space]